# Fatty acid metabolism - Oceanirhabdus sp. W0125-5
KEGG pathway ocw01212
Organism: Oceanirhabdus sp. W0125-5 (Prokaryotes > Bacteria > Clostridia > Oceanirhabdus)
Derived from the reference map by orthology, which does not show that the pathway is active here.
Only part of this genome's gene assignments is listed here.
Class: Pathway map

[Fatty acid biosynthesis, elongation (module M00083, complete in this genome)]
1. Acetyl-[acyl-carrier protein] + Malonyl-[acyl-carrier protein] => Acetoacetyl-[acp]. Acetyl-[acyl-carrier protein] + Malonyl-[acyl-carrier protein] <=> Acetoacetyl-[acp] + CO2 + Acyl-carrier protein (R04355, EC 2.3.1.179). Catalysed by 3-oxoacyl-[acyl-carrier-protein] synthase II: fabF (OW730_02440).
2. Acetoacetyl-[acp] => (3R)-3-Hydroxybutanoyl-[acyl-carrier protein]. Reaction R04533.
3. (3R)-3-Hydroxybutanoyl-[acyl-carrier protein] => But-2-enoyl-[acyl-carrier protein]. (3R)-3-Hydroxybutanoyl-[acyl-carrier protein] <=> But-2-enoyl-[acyl-carrier protein] + H2O (R04428, EC 4.2.1.59). Catalysed by 3-hydroxyacyl-[acyl-carrier-protein] dehydratase: fabZ (OW730_02450).
4. But-2-enoyl-[acyl-carrier protein] => Butyryl-[acp]. Butyryl-[acp] + NAD+ <=> But-2-enoyl-[acyl-carrier protein] + NADH + H+ (R04429, EC 1.3.1.9). Catalysed by enoyl-[acyl-carrier protein] reductase II: fabK (OW730_02425).
5. Butyryl-[acp] + Malonyl-[acyl-carrier protein] => 3-Oxohexanoyl-[acp]. Butyryl-[acp] + Malonyl-[acyl-carrier protein] <=> 3-Oxohexanoyl-[acp] + CO2 + Acyl-carrier protein (R04952, EC 2.3.1.179). Catalysed by 3-oxoacyl-[acyl-carrier-protein] synthase II: fabF.
6. 3-Oxohexanoyl-[acp] => (3R)-3-Hydroxyhexanoyl-[acyl-carrier protein]. Reaction R04953.
7. (3R)-3-Hydroxyhexanoyl-[acyl-carrier protein] => trans-Hex-2-enoyl-[acp]. (3R)-3-Hydroxyhexanoyl-[acyl-carrier protein] <=> trans-Hex-2-enoyl-[acp] + H2O (R04954, EC 4.2.1.59). Catalysed by 3-hydroxyacyl-[acyl-carrier-protein] dehydratase: fabZ.
8. trans-Hex-2-enoyl-[acp] => Hexanoyl-[acp]. Hexanoyl-[acp] + NAD+ <=> trans-Hex-2-enoyl-[acp] + NADH + H+ (R04955, EC 1.3.1.9). Catalysed by enoyl-[acyl-carrier protein] reductase II: fabK.
9. Hexanoyl-[acp] + Malonyl-[acyl-carrier protein] => 3-Oxooctanoyl-[acp]. Hexanoyl-[acp] + Malonyl-[acyl-carrier protein] <=> 3-Oxooctanoyl-[acp] + CO2 + Acyl-carrier protein (R04957, EC 2.3.1.179). Catalysed by 3-oxoacyl-[acyl-carrier-protein] synthase II: fabF.
10. 3-Oxooctanoyl-[acp] => (3R)-3-Hydroxyoctanoyl-[acyl-carrier protein]. Reaction R04536.
11. (3R)-3-Hydroxyoctanoyl-[acyl-carrier protein] => trans-Oct-2-enoyl-[acp]. (3R)-3-Hydroxyoctanoyl-[acyl-carrier protein] <=> trans-Oct-2-enoyl-[acp] + H2O (R04537, EC 4.2.1.59). Catalysed by 3-hydroxyacyl-[acyl-carrier-protein] dehydratase: fabZ.
12. trans-Oct-2-enoyl-[acp] => Octanoyl-[acp]. Octanoyl-[acp] + NAD+ <=> trans-Oct-2-enoyl-[acp] + NADH + H+ (R04958, EC 1.3.1.9). Catalysed by enoyl-[acyl-carrier protein] reductase II: fabK.
13. Octanoyl-[acp] + Malonyl-[acyl-carrier protein] => 3-Oxodecanoyl-[acp]. Octanoyl-[acp] + Malonyl-[acyl-carrier protein] <=> 3-Oxodecanoyl-[acp] + CO2 + Acyl-carrier protein (R04960, EC 2.3.1.179). Catalysed by 3-oxoacyl-[acyl-carrier-protein] synthase II: fabF.
14. 3-Oxodecanoyl-[acp] => (3R)-3-Hydroxydecanoyl-[acyl-carrier protein]. Reaction R04534.
15. (3R)-3-Hydroxydecanoyl-[acyl-carrier protein] => trans-Dec-2-enoyl-[acp]. (3R)-3-Hydroxydecanoyl-[acyl-carrier protein] <=> trans-Dec-2-enoyl-[acp] + H2O (R04535, EC 4.2.1.59). Catalysed by 3-hydroxyacyl-[acyl-carrier-protein] dehydratase: fabZ.
16. trans-Dec-2-enoyl-[acp] => Decanoyl-[acp]. Decanoyl-[acp] + NAD+ <=> trans-Dec-2-enoyl-[acp] + NADH + H+ (R04961, EC 1.3.1.9). Catalysed by enoyl-[acyl-carrier protein] reductase II: fabK.
17. Decanoyl-[acp] + Malonyl-[acyl-carrier protein] => 3-Oxododecanoyl-[acp]. Decanoyl-[acp] + Malonyl-[acyl-carrier protein] <=> 3-Oxododecanoyl-[acp] + CO2 + Acyl-carrier protein (R04963, EC 2.3.1.179). Catalysed by 3-oxoacyl-[acyl-carrier-protein] synthase II: fabF.
18. 3-Oxododecanoyl-[acp] => (3R)-3-Hydroxydodecanoyl-[acyl-carrier protein]. Reaction R04964.
19. (3R)-3-Hydroxydodecanoyl-[acyl-carrier protein] => trans-Dodec-2-enoyl-[acp]. (3R)-3-Hydroxydodecanoyl-[acyl-carrier protein] <=> trans-Dodec-2-enoyl-[acp] + H2O (R04965, EC 4.2.1.59). Catalysed by 3-hydroxyacyl-[acyl-carrier-protein] dehydratase: fabZ.
20. trans-Dodec-2-enoyl-[acp] => Dodecanoyl-[acyl-carrier protein]. Dodecanoyl-[acyl-carrier protein] + NAD+ <=> trans-Dodec-2-enoyl-[acp] + NADH + H+ (R04724, EC 1.3.1.9). Catalysed by enoyl-[acyl-carrier protein] reductase II: fabK.
21. Dodecanoyl-[acyl-carrier protein] + Malonyl-[acyl-carrier protein] => 3-Oxotetradecanoyl-[acp]. Dodecanoyl-[acyl-carrier protein] + Malonyl-[acyl-carrier protein] <=> 3-Oxotetradecanoyl-[acp] + CO2 + Acyl-carrier protein (R04726, EC 2.3.1.179). Catalysed by 3-oxoacyl-[acyl-carrier-protein] synthase II: fabF.
22. 3-Oxotetradecanoyl-[acp] => (3R)-3-Hydroxytetradecanoyl-[acyl-carrier protein]. Reaction R04566.
23. (3R)-3-Hydroxytetradecanoyl-[acyl-carrier protein] => trans-Tetradec-2-enoyl-[acp]. (3R)-3-Hydroxytetradecanoyl-[acyl-carrier protein] <=> trans-Tetradec-2-enoyl-[acp] + H2O (R04568, EC 4.2.1.59). Catalysed by 3-hydroxyacyl-[acyl-carrier-protein] dehydratase: fabZ.
24. trans-Tetradec-2-enoyl-[acp] => Tetradecanoyl-[acp]. Tetradecanoyl-[acp] + NAD+ <=> trans-Tetradec-2-enoyl-[acp] + NADH + H+ (R04966, EC 1.3.1.9). Catalysed by enoyl-[acyl-carrier protein] reductase II: fabK.
25. Tetradecanoyl-[acp] + Malonyl-[acyl-carrier protein] => 3-Oxohexadecanoyl-[acp]. Tetradecanoyl-[acp] + Malonyl-[acyl-carrier protein] <=> 3-Oxohexadecanoyl-[acp] + CO2 + Acyl-carrier protein (R04968, EC 2.3.1.179). Catalysed by 3-oxoacyl-[acyl-carrier-protein] synthase II: fabF.
26. 3-Oxohexadecanoyl-[acp] => (3R)-3-Hydroxypalmitoyl-[acyl-carrier protein]. Reaction R04543.
27. (3R)-3-Hydroxypalmitoyl-[acyl-carrier protein] => trans-Hexadec-2-enoyl-[acp]. (3R)-3-Hydroxypalmitoyl-[acyl-carrier protein] <=> trans-Hexadec-2-enoyl-[acp] + H2O (R04544, EC 4.2.1.59). Catalysed by 3-hydroxyacyl-[acyl-carrier-protein] dehydratase: fabZ.
28. trans-Hexadec-2-enoyl-[acp] => Hexadecanoyl-[acp]. Hexadecanoyl-[acp] + NAD+ <=> trans-Hexadec-2-enoyl-[acp] + NADH + H+ (R04969, EC 1.3.1.9). Catalysed by enoyl-[acyl-carrier protein] reductase II: fabK.

[Further reactions]
* Hexanoyl-CoA => trans-Hex-2-enoyl-CoA. Hexanoyl-CoA + FAD <=> trans-Hex-2-enoyl-CoA + FADH2 (R04751, EC 1.3.8.1). Catalysed by butyryl-CoA dehydrogenase: OW730_07315.
* 3-Oxohexanoyl-CoA <=> Butanoyl-CoA + Acetyl-CoA. Acetyl-CoA + Butanoyl-CoA <=> CoA + 3-Oxohexanoyl-CoA (R01177, EC 2.3.1.9). Catalysed by acetyl-CoA C-acetyltransferase: OW730_06875, OW730_16110.
* Butanoyl-CoA <=> Crotonoyl-CoA. Butanoyl-CoA + FAD <=> FADH2 + Crotonoyl-CoA (R01175, EC 1.3.8.1). Catalysed by butyryl-CoA dehydrogenase: OW730_07315.
* Acetoacetyl-CoA <=> Acetyl-CoA. 2 Acetyl-CoA <=> CoA + Acetoacetyl-CoA (R00238, EC 2.3.1.9). Catalysed by acetyl-CoA C-acetyltransferase: OW730_06875, OW730_16110.
* Acetyl-CoA => Malonyl-CoA. ATP + Acetyl-CoA + HCO3- <=> ADP + Orthophosphate + Malonyl-CoA (R00742, EC 6.4.1.2). Catalysed by acetyl-CoA carboxylase, biotin carboxylase subunit: OW730_02455; acetyl-CoA carboxylase carboxyl transferase subunit beta: accD (OW730_02460); acetyl-CoA carboxylase biotin carboxyl carrier protein: accB (OW730_02445).
* Malonyl-CoA => Malonyl-[acyl-carrier protein]. Malonyl-CoA + Acyl-carrier protein <=> CoA + Malonyl-[acyl-carrier protein] (R01626, EC 2.3.1.39). Catalysed by [acyl-carrier-protein] S-malonyltransferase: fabD (OW730_02430).
* Hexadecanoyl-[acp] => 3-Oxostearoyl-[acp]. Hexadecanoyl-[acp] + Malonyl-[acyl-carrier protein] <=> 3-Oxostearoyl-[acp] + Acyl-carrier protein + CO2 (R07762, EC 2.3.1.179). Catalysed by 3-oxoacyl-[acyl-carrier-protein] synthase II: fabF.
* (3R)-3-Hydroxyoctadecanoyl-[acyl-carrier protein] => (2E)-Octadecenoyl-[acp]. (3R)-3-Hydroxyoctadecanoyl-[acyl-carrier protein] <=> (2E)-Octadecenoyl-[acp] + H2O (R07764, EC 2.3.1.-, 4.2.1.-). Catalysed by 3-hydroxyacyl-[acyl-carrier-protein] dehydratase: fabZ.
* (2E)-Octadecenoyl-[acp] => Octadecanoyl-[acyl-carrier protein]. (2E)-Octadecenoyl-[acp] + NADH + H+ <=> Octadecanoyl-[acyl-carrier protein] + NAD+ (R07765, EC 1.3.1.9). Catalysed by enoyl-[acyl-carrier protein] reductase II: fabK.

[Modules complete in this genome]
* Fatty acid biosynthesis, elongation (M00083)
